Butanoate metabolism in an organism or community that the file does not name
Subsystem of iATCC19606 (hzauzqy/Exogenous-Nutrients), a genome-scale metabolic model of an organism or community that the file does not name. It holds 23 reactions and 50 genes.

1. (R)-Malate:NAD+ oxidoreductase (decarboxylating) (R00215), EC 1.1.1.83
   (R)-Malate + NAD+ => Pyruvate + NADH + CO2 + H+  (cytoplasm)
   Genes: COBRAProtein53

2. 2-Acetolactate pyruvate-lyase (carboxylating) (R03050), EC 2.2.1.6
   Pyruvate + 2-(alpha-Hydroxyethyl)thiamine diphosphate => 2-Acetolactate + Thiamin diphosphate  (cytoplasm)
   Genes: COBRAProtein3 or COBRAProtein4 or COBRAProtein5

3. (S)-3-hydroxy-3-methylglutaryl-CoA acetoacetate-lyase (acetyl-CoA-forming) (R01360), EC 4.1.3.4
   (S)-3-Hydroxy-3-methylglutaryl-CoA => Acetyl-CoA + Acetoacetate  (cytoplasm)
   Genes: COBRAProtein317 or COBRAProtein316

4. succinyl-CoA:acetate CoA-transferase (R10343), EC 2.8.3.18
   Acetate + Succinyl-CoA <=> Succinate + Acetyl-CoA  (cytoplasm)
   Genes: COBRAProtein777

5. Butanoyl-CoA:acetate CoA-transferase (R01179), EC 2.8.3.8
   Acetate + Butanoyl-CoA <=> Acetyl-CoA + Butyric acid  (cytoplasm)
   Genes: COBRAProtein125

6. Butanoate:CoA ligase (AMP-forming) (R01076), EC 6.2.1.2
   ATP + CoA + Butyric acid => AMP + Diphosphate + Butanoyl-CoA  (cytoplasm)
   Genes: COBRAProtein892 or COBRAProtein891 or COBRAProtein63

7. butanoyl-CoA:electron-transfer flavoprotein 2,3-oxidoreductase (R01175), EC 1.3.3.6, 1.3.8.1, 1.3.8.7, 1.3.99.-
   FAD + Butanoyl-CoA <=> Crotonoyl-CoA + FADH2  (cytoplasm)
   Genes: COBRAProtein282

8. (S)-3-hydroxybutanoyl-CoA hydro-lyase (R03026), EC 4.2.1.17
   (S)-3-Hydroxybutanoyl-CoA <=> Crotonoyl-CoA + H2O  (cytoplasm)
   Genes: COBRAProtein504 or COBRAProtein505 or COBRAProtein506 or COBRAProtein512 or COBRAProtein511 or COBRAProtein510 or COBRAProtein509 or COBRAProtein508 or COBRAProtein507 or COBRAProtein500 or COBRAProtein501 or COBRAProtein388 or COBRAProtein502 or COBRAProtein503

9. succinyl-CoA:acetoacetate CoA-transferase (R00410), EC 2.8.3.5
   Acetoacetate + Succinyl-CoA => Succinate + Acetoacetyl-CoA  (cytoplasm)
   Genes: COBRAProtein125 and COBRAProtein126

10. (S)-3-Hydroxybutanoyl-CoA:NAD+ oxidoreductase (R01975), EC 1.1.1.35
   (S)-3-Hydroxybutanoyl-CoA + NAD+ <=> NADH + Acetoacetyl-CoA + H+  (cytoplasm)
   Genes: COBRAProtein389 or COBRAProtein390 or COBRAProtein388

11. (S)-3-Hydroxybutanoyl-CoA:NADP+ oxidoreductase (R01976), EC 1.1.1.157
   NADP+ + (S)-3-Hydroxybutanoyl-CoA <=> NADPH + Acetoacetyl-CoA + H+  (cytoplasm)
   Genes: COBRAProtein392 or COBRAProtein391

12. (R)-3-Hydroxybutanoate:NAD+ oxidoreductase (R01361), EC 1.1.1.30
   NAD+ + (R)-3-Hydroxybutanoate <=> NADH + Acetoacetate + H2O  (cytoplasm)
   Genes: COBRAProtein318

13. 4-aminobutanoate:2-oxoglutarate aminotransferase (R01648), EC 2.6.1.19
   4-Aminobutanoate + 2-Oxoglutarate <=> L-Glutamate + Succinate semialdehyde  (cytoplasm)
   Genes: COBRAProtein351

14. succinate-semialdehyde:NAD+ oxidoreductase (R00713), EC 1.2.1.16, 1.2.1.24
   NAD+ + Succinate semialdehyde + H2O => Succinate + NADH + H+  (cytoplasm)
   Genes: COBRAProtein190 or COBRAProtein191 or COBRAProtein189

15. succinate-semialdehyde:NADP+ oxidoreductase (R00714), EC 1.2.1.16, 1.2.1.79
   NADP+ + Succinate semialdehyde + H2O => Succinate + NADPH + H+  (cytoplasm)
   Genes: COBRAProtein190 or COBRAProtein191 or COBRAProtein189

16. (R)-Acetoin:NAD+ oxidoreductase (R02855), EC 1.1.1.303
   NADH + Diacetyl + H+ => NAD+ + (R)-Acetoin  (cytoplasm)
   Genes: COBRAProtein484

17. (R,R)-Butane-2,3-diol:NAD+ oxidoreductase (R02946), EC 1.1.1.4
   NAD+ + (R,R)-Butane-2,3-diol <=> NADH + (R)-Acetoin + H+  (cytoplasm)
   Genes: COBRAProtein488

18. acetoin dehydrogenase (DAC reductase) (R02856), EC 1.1.1.5
   NADPH + Diacetyl + H+ => NADP+ + (R)-Acetoin  (cytoplasm)
   Genes: COBRAProtein484

19. (S)-3-Hydroxybutanoyl-CoA 3-epimerase (R03276), EC 5.1.2.3
   (S)-3-Hydroxybutanoyl-CoA <=> (R)-3-Hydroxybutanoyl-CoA  (cytoplasm)
   Genes: COBRAProtein534 or COBRAProtein388

20. alcohol dehydrogenase (R03544), EC 1.1.1.-
   1-Butanol + NAD+ + H+ <=> NADH + Butanal  (cytoplasm)
   Genes: COBRAProtein459 or COBRAProtein458 or COBRAProtein460 or COBRAProtein461 or COBRAProtein465 or COBRAProtein464 or COBRAProtein463 or COBRAProtein462 or COBRAProtein455 or COBRAProtein456 or COBRAProtein457

21. Hexanoate:CoA ligase (AMP-forming) (R986), EC 6.2.1.2
   ATP + CoA + Hexanoate => AMP + Diphosphate + Hexanoyl-CoA  (cytoplasm)
   Genes: COBRAProtein892 or COBRAProtein891 or COBRAProtein63

22. (S)-Hydroxyhexanoyl-CoA hydro-lyase (R04749), EC 4.2.1.17
   H2O + trans-Hex-2-enoyl-CoA => (S)-Hydroxyhexanoyl-CoA  (cytoplasm)
   Genes: COBRAProtein503 or COBRAProtein534

23. (S)-Hydroxyhexanoyl-CoA:NAD+ oxidoreductase (R04748), EC 1.1.1.35
   NAD+ + (S)-Hydroxyhexanoyl-CoA => NADH + H+ + 3-Oxohexanoyl-CoA  (cytoplasm)
   Genes: COBRAProtein534

Genes: COBRAProtein53, COBRAProtein125, COBRAProtein126, COBRAProtein190, COBRAProtein191, COBRAProtein189, COBRAProtein282, COBRAProtein317, COBRAProtein316, COBRAProtein318, COBRAProtein351, COBRAProtein389, COBRAProtein390, COBRAProtein388, COBRAProtein392, COBRAProtein391, COBRAProtein484, COBRAProtein488, COBRAProtein504, COBRAProtein505, COBRAProtein506, COBRAProtein512, COBRAProtein511, COBRAProtein510, COBRAProtein509, COBRAProtein508, COBRAProtein507, COBRAProtein500, COBRAProtein501, COBRAProtein502, COBRAProtein503, COBRAProtein3, COBRAProtein4, COBRAProtein5, COBRAProtein534, COBRAProtein459, COBRAProtein458, COBRAProtein460, COBRAProtein461, COBRAProtein465, COBRAProtein464, COBRAProtein463, COBRAProtein462, COBRAProtein455, COBRAProtein456, COBRAProtein457, COBRAProtein777, COBRAProtein892, COBRAProtein891, COBRAProtein63